# Microbial metabolism in diverse environments - Capnocytophaga canis
KEGG pathway cacs01120
Organism: Capnocytophaga canis (Prokaryotes > Bacteria > Bacteroidota > Capnocytophaga)
Genes are placed on KEGG's reference pathway by orthology. The organism may not use every step.
Only part of this genome's gene assignments is listed here.
Class: Pathway map

[Reactions]
Acetyl-CoA <=> Malonyl-CoA. ATP + Acetyl-CoA + HCO3- <=> ADP + Orthophosphate + Malonyl-CoA (R00742, EC 6.4.1.2). Catalysed by acetyl-CoA carboxylase, biotin carboxylase subunit: accC (ACF3OB_09835).
Fumarate <=> (S)-Malate. (S)-Malate <=> Fumarate + H2O (R01082, EC 4.2.1.2). Catalysed by fumarate hydratase, class II: fumC (ACF3OB_11365).
Succinate <=> Succinyl-CoA. ATP + Succinate + CoA <=> ADP + Orthophosphate + Succinyl-CoA (R00405, EC 6.2.1.5). Catalysed by succinyl-CoA synthetase alpha subunit: sucD (ACF3OB_11375); succinyl-CoA synthetase beta subunit: sucC (ACF3OB_09895).
Acetate <=> Acetyl-CoA. ATP + Acetate + CoA <=> AMP + Diphosphate + Acetyl-CoA (R00235, EC 6.2.1.1). Catalysed by acetyl-CoA synthetase: acs (ACF3OB_03375).
L-Aspartate <=> 4-Phospho-L-aspartate. ATP + L-Aspartate <=> ADP + 4-Phospho-L-aspartate (R00480, EC 2.7.2.4). Catalysed by bifunctional aspartokinase / homoserine dehydrogenase 1: thrA (ACF3OB_08530).
Sulfate <=> Adenylyl sulfate. ATP + Sulfate <=> Diphosphate + Adenylyl sulfate (R00529, EC 2.7.7.4). Catalysed by sulfate adenylyltransferase subunit 2: cysD (ACF3OB_10025).
Pyruvate <=> Phosphoenolpyruvate. ATP + Pyruvate <=> ADP + Phosphoenolpyruvate (R00200, EC 2.7.1.40). Catalysed by pyruvate kinase: pyk (ACF3OB_08250).
Pyruvate <=> Acetyl-CoA. Pyruvate + CoA + NAD+ <=> Acetyl-CoA + CO2 + NADH + H+ (R00209, EC 1.2.1.104). Catalysed by dihydrolipoyl dehydrogenase: lpdA (ACF3OB_09795), lpdA (ACF3OB_10555).
2-Oxoglutarate <=> Succinyl-CoA. 2-Oxoglutarate + CoA + NAD+ <=> Succinyl-CoA + CO2 + NADH + H+ (R08549, EC 1.2.1.105). Catalysed by dihydrolipoyl dehydrogenase: lpdA.
L-Glutamate <=> L-Glutamyl-tRNA(Glu). tRNA(Glu) + L-Glutamate + ATP <=> L-Glutamyl-tRNA(Glu) + Diphosphate + AMP (R05578, EC 6.1.1.17). Catalysed by glutamyl-tRNA synthetase: gltX (ACF3OB_08715).
L-Glutamyl-tRNA(Glu) <=> (S)-4-Amino-5-oxopentanoate. L-Glutamyl-tRNA(Glu) + NADPH + H+ <=> (S)-4-Amino-5-oxopentanoate + tRNA(Glu) + NADP+ (R04109, EC 1.2.1.70). Catalysed by glutamyl-tRNA reductase: hemA (ACF3OB_03690).
2-Phospho-D-glycerate <=> 3-Phospho-D-glycerate (R01518, EC 5.4.2.11). Catalysed by 2,3-bisphosphoglycerate-dependent phosphoglycerate mutase: gpmA (ACF3OB_10470).
L-Homoserine <=> L-Aspartate 4-semialdehyde. L-Homoserine + NAD+ <=> L-Aspartate 4-semialdehyde + NADH + H+ (R01773, EC 1.1.1.3). Catalysed by bifunctional aspartokinase / homoserine dehydrogenase 1: thrA.
L-Homoserine <=> L-Aspartate 4-semialdehyde. L-Homoserine + NADP+ <=> L-Aspartate 4-semialdehyde + NADPH + H+ (R01775, EC 1.1.1.3). Catalysed by bifunctional aspartokinase / homoserine dehydrogenase 1: thrA.
2,3,4,5-Tetrahydrodipicolinate <=> (2S,4S)-4-Hydroxy-2,3,4,5-tetrahydrodipicolinate. 2,3,4,5-Tetrahydrodipicolinate + NAD+ + H2O <=> (2S,4S)-4-Hydroxy-2,3,4,5-tetrahydrodipicolinate + NADH + H+ (R04198, EC 1.17.1.8). Catalysed by 4-hydroxy-tetrahydrodipicolinate reductase: dapB (ACF3OB_01685).
2,3,4,5-Tetrahydrodipicolinate <=> (2S,4S)-4-Hydroxy-2,3,4,5-tetrahydrodipicolinate. 2,3,4,5-Tetrahydrodipicolinate + NADP+ + H2O <=> (2S,4S)-4-Hydroxy-2,3,4,5-tetrahydrodipicolinate + NADPH + H+ (R04199, EC 1.17.1.8). Catalysed by 4-hydroxy-tetrahydrodipicolinate reductase: dapB.
